One subsystem of Path2Models BMID000000142348, a genome-scale metabolic model of Bordetella parapertussis (strain Bpp5): 3 reactions and 2 genes.
The model assigns no subsystems; reactions are grouped by the KEGG pathway of their KEGG reaction, so a group may be only a fragment of its pathway. Arrows are two-way because the pipeline did not curate directions.

- D-argininium(1+) + a 2-oxocarboxylate ⇌ 5-guanidino-2-oxopentanoate + a D-amino acid in the intracellular. D-Arginine:2-oxoglutarate aminotransferase (EC 2.6.1.21), encoded by BN117_0166 or BN117_0327. KEGG R02924.
- D-ornithinium(1+) + a 2-oxocarboxylate ⇌ 5-amino-2-oxopentanoic acid zwitterion + a D-amino acid in the intracellular. D-Ornithine:2-oxoglutarate aminotransferase (EC 2.6.1.21), encoded by BN117_0166 or BN117_0327. KEGG R02459.
- NH4(+) + 5-amino-2-oxopentanoic acid zwitterion + hydrogen peroxide ⇌ D-ornithinium(1+) + H2O + dioxygen in the intracellular. D-Ornithine:oxygen oxidoreductase (deaminating) (EC 1.4.3.3), encoded by BN117_0166 or BN117_0327. KEGG R02457.

Genes: BN117_0166, BN117_0327

Subsystem: D-Arginine and D-ornithine metabolism